AGORA2 Lactococcus lactis subsp lactis YF11: Fatty acid synthesis
Organism: Lactococcus lactis subsp lactis YF11
109 reactions and 6 genes.
Reactions are grouped by the subsystem they have in other AGORA2 strains.

- 2-methylpropionyl-ACP,isobutyryl-ACP + H+ + Malonyl-[acyl-carrier protein] -> 4-methyl-3-oxo-pentanoyl-ACP + acyl carrier protein + CO2 in the cytoplasm. 2-methylpropionyl-ACPmalonyl-[acyl-carrier-protein] C-acyltransferase (decarboxylating) (EC 2.3.1.41), encoded by OUA_RS0103655 and OUA_RS0103635.
- 4-methyl-3-oxo-pentanoyl-ACP + H+ + NADPH <-> 4-methyl-3-hydroxy-pentanoyl-ACP + NADP+ in the cytoplasm. 4-methyl-3-oxo-pentanoyl-ACPNADP+ oxidoreductase (EC 1.1.1.100), encoded by OUA_RS0103650 or OUA_RS0108865.
- 3-methylbutanoyl-ACP,isovaleryl-ACP + H+ + Malonyl-[acyl-carrier protein] -> 5-methyl-3-oxo-hexanoyl-ACP + acyl carrier protein + CO2 in the cytoplasm. 3-methylbutanoyl-ACPmalonyl-[acyl-carrier-protein] C-acyltransferase (decarboxylating) (EC 2.3.1.41), encoded by OUA_RS0103655 and OUA_RS0103635.
- 5-methyl-3-oxo-hexanoyl-ACP + H+ + NADPH <-> 5-methyl-3-hydroxy-hexanoyl-ACP + NADP+ in the cytoplasm. 5-methyl-3-oxo-hexanoyl-ACPNADP+ oxidoreductase (EC 1.1.1.100), encoded by OUA_RS0103650 or OUA_RS0108865.
- 5-methyl-3-hydroxy-hexanoyl-ACP -> 5-methyl-trans-hex-2-enoyl-ACP + H2O in the cytoplasm. 5-methyl-3-hydroxy-hexanoyl-ACP hydro-lyase (EC 4.2.1.59), no gene assigned.
- 5-methyl-trans-hex-2-enoyl-ACP + H+ + NADH -> 5-methyl-hexanoyl-ACP + NAD+ in the cytoplasm. 5-methyl-trans-hex-2-enoyl-ACPNAD+ oxidoreductase (A-specific) (EC 1.3.1.9), encoded by OUA_RS0102495.
- 5-methyl-hexanoyl-ACP + H+ + Malonyl-[acyl-carrier protein] -> 7-methyl-3-oxo-octanoyl-ACP + acyl carrier protein + CO2 in the cytoplasm. 5-methyl-hexanoyl-ACPmalonyl-[acyl-carrier-protein] C-acyltransferase (decarboxylating) (EC 2.3.1.41), encoded by OUA_RS0103655 and OUA_RS0103635.
- 7-methyl-3-oxo-octanoyl-ACP + H+ + NADPH <-> 7-methyl-3-hydroxy-octanoyl-ACP + NADP+ in the cytoplasm. 7-methyl-3-oxo-octanoyl-ACPNADP+ oxidoreductase (EC 1.1.1.100), encoded by OUA_RS0103650 or OUA_RS0108865.
- 7-methyl-3-hydroxy-octanoyl-ACP -> 7-methyl-trans-oct-2-enoyl-ACP + H2O in the cytoplasm. 7-methyl-3-hydroxy-octanoyl-ACP hydro-lyase (EC 4.2.1.59), no gene assigned.
- 7-methyl-trans-oct-2-enoyl-ACP + H+ + NADH -> 7-methyl-octanoyl-ACP + NAD+ in the cytoplasm. 7-methyl-trans-oct-2-enoyl-ACPNAD+ oxidoreductase (A-specific) (EC 1.3.1.9), encoded by OUA_RS0102495.
- 7-methyl-octanoyl-ACP + H+ + Malonyl-[acyl-carrier protein] -> 9-methyl-3-oxo-decanoyl-ACP + acyl carrier protein + CO2 in the cytoplasm. 7-methyl-octanoyl-ACPmalonyl-[acyl-carrier-protein] C-acyltransferase (decarboxylating) (EC 2.3.1.41), encoded by OUA_RS0103635 and OUA_RS0103655.
- 9-methyl-3-oxo-decanoyl-ACP + H+ + NADPH <-> 9-methyl-3-hydroxy-decanoyl-ACP + NADP+ in the cytoplasm. 9-methyl-3-oxo-decanoyl-ACPNADP+ oxidoreductase (EC 1.1.1.100), encoded by OUA_RS0103650 or OUA_RS0108865.
- 9-methyl-3-hydroxy-decanoyl-ACP -> 9-methyl-trans-dec-2-enoyl-ACP + H2O in the cytoplasm. 9-methyl-3-hydroxy-decanoyl-ACP hydro-lyase (EC 4.2.1.59), no gene assigned.
- 9-methyl-trans-dec-2-enoyl-ACP + H+ + NADH -> 9-methyl-decanoyl-ACP + NAD+ in the cytoplasm. 9-methyl-trans-dec-2-enoyl-ACPNAD+ oxidoreductase (A-specific) (EC 1.3.1.9), encoded by OUA_RS0102495.
- 9-methyl-decanoyl-ACP + H+ + Malonyl-[acyl-carrier protein] -> 11-methyl-3-oxo-dodecanoyl-ACP + acyl carrier protein + CO2 in the cytoplasm. 9-methyl-decanoyl-ACPmalonyl-[acyl-carrier-protein] C-acyltransferase (decarboxylating) (EC 2.3.1.41), encoded by OUA_RS0103655 and OUA_RS0103635.
- 11-methyl-3-oxo-dodecanoyl-ACP + H+ + NADPH <-> 11-methyl-3-hydroxy-dodecanoyl-ACP + NADP+ in the cytoplasm. 11-methyl-3-oxo-dodecanoyl-ACPNADP+ oxidoreductase (EC 1.1.1.100), encoded by OUA_RS0108865 or OUA_RS0103650.
- 11-methyl-3-hydroxy-dodecanoyl-ACP -> 11-methyl-trans-dodec-2-enoyl-ACP + H2O in the cytoplasm. 11-methyl-3-hydroxy-dodecanoyl-ACP hydro-lyase (EC 4.2.1.59), no gene assigned.
- 11-methyl-trans-dodec-2-enoyl-ACP + H+ + NADH -> 11-methyl-dodecanoyl-ACP + NAD+ in the cytoplasm. 11-methyl-trans-dodec-2-enoyl-ACPNAD+ oxidoreductase (A-specific) (EC 1.3.1.9), encoded by OUA_RS0102495.
- 11-methyl-dodecanoyl-ACP + H+ + Malonyl-[acyl-carrier protein] -> 13-methyl-3-oxo-tetra-decanoyl-ACP + acyl carrier protein + CO2 in the cytoplasm. 11-methyl-dodecanoyl-ACPmalonyl-[acyl-carrier-protein] C-acyltransferase (decarboxylating) (EC 2.3.1.41), encoded by OUA_RS0103655 and OUA_RS0103635.
- 13-methyl-3-oxo-tetra-decanoyl-ACP + H+ + NADPH <-> 13-methyl-3-hydroxy-tetra-decanoyl-ACP + NADP+ in the cytoplasm. 13-methyl-3-oxo-tetra-decanoyl-ACPNADP+ oxidoreductase (EC 1.1.1.100), encoded by OUA_RS0108865 or OUA_RS0103650.
- 13-methyl-3-hydroxy-tetra-decanoyl-ACP -> 13-methyl-trans-tetra-dec-2-enoyl-ACP + H2O in the cytoplasm. 13-methyl-3-hydroxy-tetra-decanoyl-ACP hydro-lyase (EC 4.2.1.59), no gene assigned.
- 13-methyl-trans-tetra-dec-2-enoyl-ACP + H+ + NADH -> 13-methyl-tetra-decanoyl-ACP + NAD+ in the cytoplasm. 13-methyl-trans-tetra-dec-2-enoyl-ACPNAD+ oxidoreductase (A-specific) (EC 1.3.1.9), encoded by OUA_RS0102495.
- 13-methyl-tetra-decanoyl-ACP + H+ + Malonyl-[acyl-carrier protein] -> 15-methyl-3-oxo-hexa-decanoyl-ACP + acyl carrier protein + CO2 in the cytoplasm. 13-methyl-tetra-decanoyl-ACPmalonyl-[acyl-carrier-protein] C-acyltransferase (decarboxylating) (EC 2.3.1.41), encoded by OUA_RS0103655 and OUA_RS0103635.
- 15-methyl-3-oxo-hexa-decanoyl-ACP + H+ + NADPH <-> 15-methyl-3-hydroxy-hexa-decanoyl-ACP + NADP+ in the cytoplasm. 15-methyl-3-oxo-hexa-decanoyl-ACPNADP+ oxidoreductase (EC 1.1.1.100), encoded by OUA_RS0103650 or OUA_RS0108865.
- 15-methyl-3-hydroxy-hexa-decanoyl-ACP -> 15-methyl-trans-hexa-dec-2-enoyl-ACP + H2O in the cytoplasm. 15-methyl-3-hydroxy-hexa-decanoyl-ACP hydro-lyase (EC 4.2.1.59), no gene assigned.
- 15-methyl-trans-hexa-dec-2-enoyl-ACP + H+ + NADH -> 15-methyl-hexa-decanoyl-ACP + NAD+ in the cytoplasm. 15-methyl-trans-hexa-dec-2-enoyl-ACPNAD+ oxidoreductase (A-specific) (EC 1.3.1.9), encoded by OUA_RS0102495.
- 2-methylbutanoyl-ACP,2-methylbutyryl-ACP + H+ + Malonyl-[acyl-carrier protein] -> 4-methyl-3-oxo-hexanoyl-ACP + acyl carrier protein + CO2 in the cytoplasm. 4-methyl-3-oxo-hexanoyl-ACPmalonyl-[acyl-carrier-protein] C-acyltransferase (decarboxylating) (EC 2.3.1.41), encoded by OUA_RS0103655 and OUA_RS0103635.
- 4-methyl-3-oxo-hexanoyl-ACP + H+ + NADPH <-> 4-methyl-3-hydroxy-hexanoyl-ACP + NADP+ in the cytoplasm. 4-methyl-3-oxo-hexanoyl-ACPNADP+ oxidoreductase (EC 1.1.1.100), encoded by OUA_RS0108865 or OUA_RS0103650.
- 4-methyl-3-hydroxy-hexanoyl-ACP -> 4-methyl-trans-hex-2-enoyl-ACP + H2O in the cytoplasm. 4-methyl-3-hydroxy-hexanoyl-ACP hydro-lyase (EC 4.2.1.59), no gene assigned.
- 4-methyl-trans-hex-2-enoyl-ACP + H+ + NADH -> 4-methyl-hexanoyl-ACP + NAD+ in the cytoplasm. 4-methyl-trans-hex-2-enoyl-ACPNAD+ oxidoreductase (A-specific) (EC 1.3.1.9), encoded by OUA_RS0102495.
- 4-methyl-hexanoyl-ACP + H+ + Malonyl-[acyl-carrier protein] -> 6-methyl-3-oxo-octanoyl-ACP + acyl carrier protein + CO2 in the cytoplasm. 4-methyl-hexanoyl-ACPmalonyl-[acyl-carrier-protein] C-acyltransferase (decarboxylating) (EC 2.3.1.41), encoded by OUA_RS0103655 and OUA_RS0103635.
- 6-methyl-3-oxo-octanoyl-ACP + H+ + NADPH <-> 6-methyl-3-hydroxy-octanoyl-ACP + NADP+ in the cytoplasm. 6-methyl-3-oxo-octanoyl-ACPNADP+ oxidoreductase (EC 1.1.1.100), encoded by OUA_RS0103650 or OUA_RS0108865.
- 6-methyl-3-hydroxy-octanoyl-ACP -> 6-methyl-trans-oct-2-enoyl-ACP + H2O in the cytoplasm. 6-methyl-3-hydroxy-octanoyl-ACP hydro-lyase (EC 4.2.1.59), no gene assigned.
- 6-methyl-trans-oct-2-enoyl-ACP + H+ + NADH -> 6-methyl-octanoyl-ACP + NAD+ in the cytoplasm. 6-methyl-trans-oct-2-enoyl-ACPNAD+ oxidoreductase (A-specific) (EC 1.3.1.9), encoded by OUA_RS0102495.
- 6-methyl-octanoyl-ACP + H+ + Malonyl-[acyl-carrier protein] -> 8-methyl-3-oxo-decanoyl-ACP + acyl carrier protein + CO2 in the cytoplasm. 6-methyl-octanoyl-ACPmalonyl-[acyl-carrier-protein] C-acyltransferase (decarboxylating) (EC 2.3.1.41), encoded by OUA_RS0103655 and OUA_RS0103635.
- 8-methyl-3-oxo-decanoyl-ACP + H+ + NADPH <-> 8-methyl-3-hydroxy-decanoyl-ACP + NADP+ in the cytoplasm. 8-methyl-3-oxo-decanoyl-ACPNADP+ oxidoreductase (EC 1.1.1.100), encoded by OUA_RS0108865 or OUA_RS0103650.
- 8-methyl-3-hydroxy-decanoyl-ACP -> 8-methyl-trans-dec-2-enoyl-ACP + H2O in the cytoplasm. 8-methyl-3-hydroxy-decanoyl-ACP hydro-lyase (EC 4.2.1.59), no gene assigned.
- 8-methyl-trans-dec-2-enoyl-ACP + H+ + NADH -> 8-methyl-decanoyl-ACP + NAD+ in the cytoplasm. 8-methyl-trans-dec-2-enoyl-ACPNAD+ oxidoreductase (A-specific) (EC 1.3.1.9), encoded by OUA_RS0102495.
- 8-methyl-decanoyl-ACP + H+ + Malonyl-[acyl-carrier protein] -> 10-methyl-3-oxo-dodecanoyl-ACP + acyl carrier protein + CO2 in the cytoplasm. 8-methyl-decanoyl-ACPmalonyl-[acyl-carrier-protein] C-acyltransferase (decarboxylating) (EC 2.3.1.41), encoded by OUA_RS0103635 and OUA_RS0103655.
- 10-methyl-3-oxo-dodecanoyl-ACP + H+ + NADPH <-> 10-methyl-3-hydroxy-dodecanoyl-ACP + NADP+ in the cytoplasm. 10-methyl-3-oxo-dodecanoyl-ACPNADP+ oxidoreductase (EC 1.1.1.100), encoded by OUA_RS0103650 or OUA_RS0108865.
- 10-methyl-3-hydroxy-dodecanoyl-ACP -> 10-methyl-trans-dodec-2-enoyl-ACP + H2O in the cytoplasm. 10-methyl-3-hydroxy-dodecanoyl-ACP hydro-lyase (EC 4.2.1.59), no gene assigned.
- 10-methyl-trans-dodec-2-enoyl-ACP + H+ + NADH -> 10-methyl-dodecanoyl-ACP + NAD+ in the cytoplasm. 10-methyl-trans-dodec-2-enoyl-ACPNAD+ oxidoreductase (A-specific) (EC 1.3.1.9), encoded by OUA_RS0102495.
- 10-methyl-dodecanoyl-ACP + H+ + Malonyl-[acyl-carrier protein] -> 12-methyl-3-oxo-tetra-decanoyl-ACP + acyl carrier protein + CO2 in the cytoplasm. 10-methyl-dodecanoyl-ACPmalonyl-[acyl-carrier-protein] C-acyltransferase (decarboxylating) (EC 2.3.1.41), encoded by OUA_RS0103655 and OUA_RS0103635.
- 12-methyl-3-oxo-tetra-decanoyl-ACP + H+ + NADPH <-> 12-methyl-3-hydroxy-tetra-decanoyl-ACP + NADP+ in the cytoplasm. 12-methyl-3-oxo-tetra-decanoyl-ACPNADP+ oxidoreductase (EC 1.1.1.100), encoded by OUA_RS0103650 or OUA_RS0108865.
- 12-methyl-3-hydroxy-tetra-decanoyl-ACP -> 12-methyl-trans-tetra-dec-2-enoyl-ACP + H2O in the cytoplasm. 12-methyl-3-hydroxy-tetra-decanoyl-ACP hydro-lyase (EC 4.2.1.59), no gene assigned.
- 12-methyl-trans-tetra-dec-2-enoyl-ACP + H+ + NADH -> 12-methyl-tetra-decanoyl-ACP + NAD+ in the cytoplasm. 12-methyl-trans-tetra-dec-2-enoyl-ACPNAD+ oxidoreductase (A-specific) (EC 1.3.1.9), encoded by OUA_RS0102495.
- 12-methyl-tetra-decanoyl-ACP + H+ + Malonyl-[acyl-carrier protein] -> 14-methyl-3-oxo-hexa-decanoyl-ACP + acyl carrier protein + CO2 in the cytoplasm. 12-methyl-tetra-decanoyl-ACPmalonyl-[acyl-carrier-protein] C-acyltransferase (decarboxylating) (EC 2.3.1.41), encoded by OUA_RS0103635 and OUA_RS0103655.
- 14-methyl-3-oxo-hexa-decanoyl-ACP + H+ + NADPH <-> 14-methyl-3-hydroxy-hexa-decanoyl-ACP + NADP+ in the cytoplasm. 14-methyl-3-oxo-hexa-decanoyl-ACPNADP+ oxidoreductase (EC 1.1.1.100), encoded by OUA_RS0103650 or OUA_RS0108865.
- 14-methyl-3-hydroxy-hexa-decanoyl-ACP -> 14-methyl-trans-hexa-dec-2-enoyl-ACP + H2O in the cytoplasm. 14-methyl-3-hydroxy-hexa-decanoyl-ACP hydro-lyase (EC 4.2.1.59), no gene assigned.
- 14-methyl-trans-hexa-dec-2-enoyl-ACP + H+ + NADH -> 14-methyl-hexa-decanoyl-ACP + NAD+ in the cytoplasm. 14-methyl-trans-hexa-dec-2-enoyl-ACPNAD+ oxidoreductase (A-specific) (EC 1.3.1.9), encoded by OUA_RS0102495.
- 10-methyl-trans-undec-2-enoyl-ACP + H+ + NADH -> 10-methyl-undecanoyl-ACP + NAD+ in the cytoplasm. 10-methyl-trans-undec-2-enoyl-ACPNAD+ oxidoreductase (A-specific) (EC 1.3.1.9), encoded by OUA_RS0102495.
- 10-methyl-undecanoyl-ACP + H+ + Malonyl-[acyl-carrier protein] -> 12-methyl-3-oxo-tridecanoyl-ACP + acyl carrier protein + CO2 in the cytoplasm. 10-methyl-undecanoyl-ACPmalonyl-[acyl-carrier-protein] C-acyltransferase (decarboxylating) (EC 2.3.1.41), encoded by OUA_RS0103655 and OUA_RS0103635.
- 12-methyl-3-oxo-tridecanoyl-ACP + H+ + NADPH <-> 12-methyl-3-hydroxy-tridecanoyl-ACP + NADP+ in the cytoplasm. 12-methyl-3-oxo-tridecanoyl-ACPNADP+ oxidoreductase (EC 1.1.1.100), encoded by OUA_RS0103650 or OUA_RS0108865.
- 12-methyl-trans-tridec-2-enoyl-ACP + H+ + NADH -> 12-methyl-tridecanoyl-ACP + NAD+ in the cytoplasm. 12-methyl-trans-tridec-2-enoyl-ACPNAD+ oxidoreductase (A-specific) (EC 1.3.1.9), encoded by OUA_RS0102495.
- 12-methyl-tridecanoyl-ACP + H+ + Malonyl-[acyl-carrier protein] -> 14-methyl-3-oxo-pentadecanoyl-ACP + acyl carrier protein + CO2 in the cytoplasm. 12-methyl-tridecanoyl-ACPmalonyl-[acyl-carrier-protein] C-acyltransferase (decarboxylating) (EC 2.3.1.41), encoded by OUA_RS0103635 and OUA_RS0103655.
- 14-methyl-3-oxo-pentadecanoyl-ACP + H+ + NADPH <-> 14-methyl-3-hydroxy-pentadecanoyl-ACP + NADP+ in the cytoplasm. 14-methyl-3-oxo-pentadecanoyl-ACPNADP+ oxidoreductase (EC 1.1.1.100), encoded by OUA_RS0103650 or OUA_RS0108865.
- 14-methyl-trans-pentadec-2-enoyl-ACP + H+ + NADH -> 14-methyl-pentadecanoyl-ACP + NAD+ in the cytoplasm. 14-methyl-trans-pentadec-2-enoyl-ACPNAD+ oxidoreductase (A-specific) (EC 1.3.1.9), encoded by OUA_RS0102495.
- 4-methyl-trans-pent-2-enoyl-ACP + H+ + NADH -> 4-methyl-pentanoyl-ACP + NAD+ in the cytoplasm. 4-methyl-trans-pent-2-enoyl-ACPNAD+ oxidoreductase (A-specific) (EC 1.3.1.9), encoded by OUA_RS0102495.
- 4-methyl-pentanoyl-ACP + H+ + Malonyl-[acyl-carrier protein] -> 6-methyl-3-oxo-heptanoyl-ACP + acyl carrier protein + CO2 in the cytoplasm. 4-methyl-pentanoyl-ACPmalonyl-[acyl-carrier-protein] C-acyltransferase (decarboxylating) (EC 2.3.1.41), encoded by OUA_RS0103635 and OUA_RS0103655.
- 6-methyl-3-oxo-heptanoyl-ACP + H+ + NADPH <-> 6-methyl-3-hydroxy-heptanoyl-ACP + NADP+ in the cytoplasm. 6-methyl-3-oxo-heptanoyl-ACPNADP+ oxidoreductase (EC 1.1.1.100), encoded by OUA_RS0103650 or OUA_RS0108865.
- 6-methyl-trans-hept-2-enoyl-ACP + H+ + NADH -> 6-methyl-heptanoyl-ACP + NAD+ in the cytoplasm. 6-methyl-trans-hept-2-enoyl-ACPNAD+ oxidoreductase (A-specific) (EC 1.3.1.9), encoded by OUA_RS0102495.
- 6-methyl-heptanoyl-ACP + H+ + Malonyl-[acyl-carrier protein] -> 8-methyl-3-oxo-nonanoyl-ACP + acyl carrier protein + CO2 in the cytoplasm. 6-methyl-heptanoyl-ACPmalonyl-[acyl-carrier-protein] C-acyltransferase (decarboxylating) (EC 2.3.1.41), encoded by OUA_RS0103655 and OUA_RS0103635.
- 8-methyl-3-oxo-nonanoyl-ACP + H+ + NADPH <-> 8-methyl-3-hydroxy-nonanoyl-ACP + NADP+ in the cytoplasm. 8-methyl-3-oxo-nonanoyl-ACPNADP+ oxidoreductase (EC 1.1.1.100), encoded by OUA_RS0103650 or OUA_RS0108865.
- 8-methyl-trans-non-2-enoyl-ACP + H+ + NADH -> 8-methyl-nonanoyl-ACP + NAD+ in the cytoplasm. 8-methyl-trans-non-2-enoyl-ACPNAD+ oxidoreductase (A-specific) (EC 1.3.1.9), encoded by OUA_RS0102495.
- 8-methyl-nonanoyl-ACP + H+ + Malonyl-[acyl-carrier protein] -> 10-methyl-3-oxo-undecanoyl-ACP + acyl carrier protein + CO2 in the cytoplasm. 8-methyl-nonanoyl-ACPmalonyl-[acyl-carrier-protein] C-acyltransferase (decarboxylating) (EC 2.3.1.41), encoded by OUA_RS0103635 and OUA_RS0103655.
- 10-methyl-3-oxo-undecanoyl-ACP + H+ + NADPH <-> 10-methyl-3-hydroxy-undecanoyl-ACP + NADP+ in the cytoplasm. 10-methyl-3-oxo-undecanoyl-ACPNADP+ oxidoreductase (EC 1.1.1.100), encoded by OUA_RS0103650 or OUA_RS0108865.
- ATP + CoA + tetradecanoate (n-C14:0) -> AMP + Diphosphate + Tetradecanoyl-CoA (n-C14:0CoA) in the cytoplasm. Fatty-Acid- Coenzyme A Ligase (Tetradecanoate) (EC 6.2.1.3), encoded by OUA_RS0108845.
- ATP + CoA + Hexadecanoate (n-C16:0) -> AMP + Palmitoyl-CoA (n-C16:0CoA) + Diphosphate in the cytoplasm. C160 Fatty Acid Activation (EC 6.2.1.3), encoded by OUA_RS0108845.
- ATP + CoA + Hexadecenoate (n-C16:1) <-> AMP + Hexadecenoyl-CoA (n-C16:1CoA) + Diphosphate in the cytoplasm. Fatty-Acid- Coenzyme A Ligase (Hexadecenoate), encoded by OUA_RS0108845.
- ATP + CoA + octadecanoate (n-C18:0) -> AMP + Diphosphate + Stearoyl-CoA (n-C18:0CoA) in the cytoplasm. C180 Fatty Acid Activation (EC 6.2.1.3), encoded by OUA_RS0108845.
- ATP + CoA + octadecenoate (n-C18:1) -> AMP + Octadecenoyl-CoA (n-C18:1CoA) + Diphosphate in the cytoplasm. C181 Fatty Acid Activation (EC 6.2.1.3), encoded by OUA_RS0108845.
- ATP + CoA + Fatty acid (Anteiso-C15:0) <-> fa4coa,Anteiso-C15:0 CoA Anteisopentadecanoyl-CoA + AMP + Diphosphate in the cytoplasm. fatty-acid--CoA ligase (ANTEISO15) (EC 6.2.1.3), encoded by OUA_RS0108845.
- ATP + CoA + Fatty acid (Anteiso-C17:0) <-> fa12coa,Anteiso-C17:0 CoA Anteisoheptadecanoyl-CoA + AMP + Diphosphate in the cytoplasm. fatty-acid--CoA ligase (ANTEISO17) (EC 6.2.1.3), encoded by OUA_RS0108845.
- ATP + CoA + Fatty acid (Iso-C14:0) <-> AMP + fa1coa,Iso-C14:0 CoA Isotetradecanoyl-CoA + Diphosphate in the cytoplasm. fatty-acid--CoA ligase (ISO14) (EC 6.2.1.3), encoded by OUA_RS0108845.
- ATP + CoA + Fatty acid (Iso-C15:0) <-> AMP + fa3coa,Iso-C15:0 CoA Isopentadecanoyl-CoA + Diphosphate in the cytoplasm. fatty-acid--CoA ligase (ISO15) (EC 6.2.1.3), encoded by OUA_RS0108845.
- ATP + CoA + Fatty acid (iso-C16:0) <-> AMP + fa6coa,Iso-C16:0 CoA Isohexadecanoyl-CoA + Diphosphate in the cytoplasm. fatty-acid--CoA ligase (ISO16) (EC 6.2.1.3), encoded by OUA_RS0108845.
- ATP + CoA + Fatty acid (Iso-C17:0) <-> AMP + fa11coa, Iso-C17:0 CoA Isoheptadecanoyl-CoA + Diphosphate in the cytoplasm. fatty-acid--CoA ligase (ISO17) (EC 6.2.1.3), encoded by OUA_RS0108845.
- Acetyl-ACP + H+ + Malonyl-[acyl-carrier protein] -> acyl carrier protein + Acetoacetyl-ACP + CO2 in the cytoplasm. beta-ketoacyl-ACP synthase (EC 2.3.1.41), encoded by OUA_RS0103635 and OUA_RS0103655.
- Acetoacetyl-ACP + H+ + NADPH <-> (3R)-3-Hydroxyacyl-[acyl-carrier protein] + NADP+ in the cytoplasm. 3-oxoacyl-[acyl-carrier-protein] reductase (n-C4:0) (EC 1.1.1.100), encoded by OUA_RS0108865 or OUA_RS0103650.
- (3R)-3-Hydroxyacyl-[acyl-carrier protein] -> But-2-enoyl-[acyl-carrier protein] + H2O in the cytoplasm. 3-hydroxyacyl-[acyl-carrier-protein] dehydratase (n-C4:0) (EC 4.2.1.59), no gene assigned.
- But-2-enoyl-[acyl-carrier protein] + H+ + NADH -> Butyryl-ACP (n-C4:0ACP) + NAD+ in the cytoplasm. enoyl-[acyl-carrier-protein] reductase (NADH) (n-C4:0) (EC 1.3.1.9), encoded by OUA_RS0102495.
- Butyryl-ACP (n-C4:0ACP) + H+ + Malonyl-[acyl-carrier protein] -> 3-Oxohexanoyl-[acyl-carrier protein] + acyl carrier protein + CO2 in the cytoplasm. 3-oxoacyl-[acyl-carrier-protein] synthase (n-C6:0) (EC 2.3.1.41), encoded by OUA_RS0103635 and OUA_RS0103655.
- 3-Oxohexanoyl-[acyl-carrier protein] + H+ + NADPH <-> (R)-3-Hydroxyhexanoyl-[acyl-carrier protein] + NADP+ in the cytoplasm. 3-oxoacyl-[acyl-carrier-protein] reductase (n-C6:0) (EC 1.1.1.100), encoded by OUA_RS0103650 or OUA_RS0108865.
- (R)-3-Hydroxyhexanoyl-[acyl-carrier protein] -> H2O + trans-Hex-2-enoyl-[acyl-carrier protein] in the cytoplasm. 3-hydroxyacyl-[acyl-carrier-protein] dehydratase (n-C6:0) (EC 4.2.1.59), no gene assigned.
- H+ + NADH + trans-Hex-2-enoyl-[acyl-carrier protein] -> Hexanoyl-ACP (n-C6:0ACP) + NAD+ in the cytoplasm. enoyl-[acyl-carrier-protein] reductase (NADH) (n-C6:0) (EC 1.3.1.9), encoded by OUA_RS0102495.
- H+ + Hexanoyl-ACP (n-C6:0ACP) + Malonyl-[acyl-carrier protein] -> 3-Oxooctanoyl-[acyl-carrier protein] + acyl carrier protein + CO2 in the cytoplasm. 3-oxoacyl-[acyl-carrier-protein] synthase (n-C8:0) (EC 2.3.1.41), encoded by OUA_RS0103655 and OUA_RS0103635.
- 3-Oxooctanoyl-[acyl-carrier protein] + H+ + NADPH <-> (R)-3-Hydroxyoctanoyl-[acyl-carrier protein] + NADP+ in the cytoplasm. 3-oxoacyl-[acyl-carrier-protein] reductase (n-C8:0) (EC 1.1.1.100), encoded by OUA_RS0103650 or OUA_RS0108865.
- (R)-3-Hydroxyoctanoyl-[acyl-carrier protein] -> H2O + trans-Oct-2-enoyl-[acyl-carrier protein] in the cytoplasm. 3-hydroxyacyl-[acyl-carrier-protein] dehydratase (n-C8:0) (EC 4.2.1.59), no gene assigned.
- H+ + NADH + trans-Oct-2-enoyl-[acyl-carrier protein] -> NAD+ + Octanoyl-ACP (n-C8:0ACP) in the cytoplasm. enoyl-[acyl-carrier-protein] reductase (NADH) (n-C8:0) (EC 1.3.1.9), encoded by OUA_RS0102495.
- H+ + Malonyl-[acyl-carrier protein] + Octanoyl-ACP (n-C8:0ACP) -> 3-Oxodecanoyl-[acyl-carrier protein] + acyl carrier protein + CO2 in the cytoplasm. 3-oxoacyl-[acyl-carrier-protein] synthase (n-C10:0) (EC 2.3.1.41), encoded by OUA_RS0103655 and OUA_RS0103635.
- 3-Oxodecanoyl-[acyl-carrier protein] + H+ + NADPH <-> (R)-3-Hydroxydecanoyl-[acyl-carrier protein] + NADP+ in the cytoplasm. 3-oxoacyl-[acyl-carrier-protein] reductase (n-C10:0) (EC 1.1.1.100), encoded by OUA_RS0103650 or OUA_RS0108865.
- (R)-3-Hydroxydecanoyl-[acyl-carrier protein] -> H2O + trans-Dec-2-enoyl-[acyl-carrier protein] in the cytoplasm. 3-hydroxyacyl-[acyl-carrier-protein] dehydratase (n-C10:0) (EC 4.2.1.59), no gene assigned.
- H+ + NADH + trans-Dec-2-enoyl-[acyl-carrier protein] -> Decanoyl-ACP (n-C10:0ACP) + NAD+ in the cytoplasm. enoyl-[acyl-carrier-protein] reductase (NADH) (n-C10:0) (EC 1.3.1.9), encoded by OUA_RS0102495.
- Decanoyl-ACP (n-C10:0ACP) + H+ + Malonyl-[acyl-carrier protein] -> 3-Oxododecanoyl-[acyl-carrier protein] + acyl carrier protein + CO2 in the cytoplasm. 3-oxoacyl-[acyl-carrier-protein] synthase (n-C12:0) (EC 2.3.1.41), encoded by OUA_RS0103655 and OUA_RS0103635.
- 3-Oxododecanoyl-[acyl-carrier protein] + H+ + NADPH <-> (R)-3-Hydroxydodecanoyl-[acyl-carrier protein] + NADP+ in the cytoplasm. 3-oxoacyl-[acyl-carrier-protein] reductase (n-C12:0) (EC 1.1.1.100), encoded by OUA_RS0108865 or OUA_RS0103650.
- (R)-3-Hydroxydodecanoyl-[acyl-carrier protein] -> H2O + trans-Dodec-2-enoyl-[acyl-carrier protein] in the cytoplasm. 3-hydroxyacyl-[acyl-carrier-protein] dehydratase (n-C12:0) (EC 4.2.1.59), no gene assigned.
- H+ + NADH + trans-Dodec-2-enoyl-[acyl-carrier protein] -> Dodecanoyl-ACP (n-C12:0ACP) + NAD+ in the cytoplasm. enoyl-[acyl-carrier-protein] reductase (NADH) (n-C12:0) (EC 1.3.1.9), encoded by OUA_RS0102495.
- Dodecanoyl-ACP (n-C12:0ACP) + H+ + Malonyl-[acyl-carrier protein] -> 3-Oxotetradecanoyl-[acyl-carrier protein] + acyl carrier protein + CO2 in the cytoplasm. 3-oxoacyl-[acyl-carrier-protein] synthase (n-C14:0) (EC 2.3.1.41), encoded by OUA_RS0103635 and OUA_RS0103655.
- 3-Oxotetradecanoyl-[acyl-carrier protein] + H+ + NADPH <-> (R)-3-Hydroxytetradecanoyl-[acyl-carrier protein] + NADP+ in the cytoplasm. 3-oxoacyl-[acyl-carrier-protein] reductase (n-C14:0) (EC 1.1.1.100), encoded by OUA_RS0103650 or OUA_RS0108865.
- (R)-3-Hydroxytetradecanoyl-[acyl-carrier protein] -> H2O + trans-Tetradec-2-enoyl-[acyl-carrier protein] in the cytoplasm. 3-hydroxyacyl-[acyl-carrier-protein] dehydratase (n-C14:0) (EC 4.2.1.59), no gene assigned.
- H+ + NADH + trans-Tetradec-2-enoyl-[acyl-carrier protein] -> Myristoyl-ACP (n-C14:0ACP) + NAD+ in the cytoplasm. enoyl-[acyl-carrier-protein] reductase (NADH) (n-C14:0) (EC 1.3.1.9), encoded by OUA_RS0102495.
- H+ + Malonyl-[acyl-carrier protein] + Myristoyl-ACP (n-C14:0ACP) -> 3-Oxohexadecanoyl-[acyl-carrier protein] + acyl carrier protein + CO2 in the cytoplasm. 3-oxoacyl-[acyl-carrier-protein] synthase (n-C16:0) (EC 2.3.1.41), encoded by OUA_RS0103635 and OUA_RS0103655.
- 3-Oxohexadecanoyl-[acyl-carrier protein] + H+ + NADPH <-> R-3-hydroxypalmitoyl-[acyl-carrier protein] + NADP+ in the cytoplasm. 3-oxoacyl-[acyl-carrier-protein] reductase (n-C16:0) (EC 1.1.1.100), encoded by OUA_RS0103650 or OUA_RS0108865.
- R-3-hydroxypalmitoyl-[acyl-carrier protein] -> H2O + trans-Hexadec-2-enoyl-[acyl-carrier protein] in the cytoplasm. 3-hydroxyacyl-[acyl-carrier-protein] dehydratase (n-C16:0) (EC 4.2.1.59), no gene assigned.
- H+ + NADH + trans-Hexadec-2-enoyl-[acyl-carrier protein] -> NAD+ + Palmitoyl-ACP (n-C16:0ACP) in the cytoplasm. enoyl-[acyl-carrier-protein] reductase (NADH) (n-C16:0) (EC 1.3.1.9), encoded by OUA_RS0102495.
- H+ + Malonyl-[acyl-carrier protein] + Palmitoyl-ACP (n-C16:0ACP) -> 3-Oxooctadecanoyl-[acyl-carrier protein] + acyl carrier protein + CO2 in the cytoplasm. 3-oxoacyl-[acyl-carrier-protein] synthase (n-C18:0) (EC 2.3.1.41), encoded by OUA_RS0103635 and OUA_RS0103655.
- 3-Oxooctadecanoyl-[acyl-carrier protein] + H+ + NADPH <-> (R)-3-Hydroxyoctadecanoyl-[acyl-carrier protein] + NADP+ in the cytoplasm. 3-oxoacyl-[acyl-carrier-protein] reductase (n-C18:0) (EC 1.1.1.100), encoded by OUA_RS0108865 or OUA_RS0103650.
- (R)-3-Hydroxyoctadecanoyl-[acyl-carrier protein] -> H2O + trans-octadec-2-enoyl-[acyl-carrier protein] in the cytoplasm. 3-hydroxyacyl-[acyl-carrier-protein] dehydratase (n-C18:0) (EC 4.2.1.59), no gene assigned.
- H+ + NADH + trans-octadec-2-enoyl-[acyl-carrier protein] -> NAD+ + Octadecanoyl-ACP (n-C18:0ACP) in the cytoplasm. enoyl-[acyl-carrier-protein] reductase (NADH) (n-C18:0) (EC 1.3.1.9), encoded by OUA_RS0102495.